One subsystem of blankName (saracardoso/Metabolic_Models), a genome-scale metabolic model of Homo sapiens: 33 reactions and 47 genes.

1. MAR01568, EC 1.2.1.4, 1.2.1.5
   acetaldehyde + H2O + NAD+ -> acetate + 2 H+ + NADH  (cytosol)
   Genes: ALDH3B1 or ALDH3A1 or ALDH3B2 or ALDH1A3
   Evidence: PMID 11790142, 2060039, 2549038, 4387261, 8155713, 8328987 Closed in the default model.

2. MAR04087, EC 1.1.1.38, 1.1.1.39
   malate + NAD+ -> CO2 + NADH + pyruvate  (mitochondria)
   Genes: ME2 or ME3
   Evidence: PMID 15989682, 16171388, 4407365, 4778267, 7757881, 8106447 Closed in the default model.

3. MAR04143, EC 6.4.1.1
   ATP + HCO3- + pyruvate -> ADP + H+ + OAA + Pi  (mitochondria)
   Genes: PC
   Evidence: PMID 12437512, 7918683

4. MAR04103, EC 4.1.1.32
   GTP + OAA -> CO2 + GDP + PEP  (mitochondria)
   Genes: PCK2
   Evidence: PMID 11851336, 14505680, 728402, 8325643, 8645161

5. MAR04280, EC 1.1.1.27
   H+ + NADH + pyruvate -> L-lactate + NAD+  (mitochondria)
   Genes: LDHB or LDHA or UEVLD or LDHC or LDHAL6A or LDHAL6B
   Evidence: PMID 12042361, 17045662, 7449128, 9927705, 18253497 Closed in the default model.

6. MAR04089, EC 1.1.1.38, 1.1.1.40
   malate + NADP+ -> CO2 + NADPH + pyruvate  (cytosol)
   Genes: RWDD2A or ME1
   Evidence: PMID 15989682, 16171388, 1935931, 4407365, 4778267, 7757881, 8106447 Closed in the default model.

7. MAR04091, EC 1.1.1.38, 1.1.1.40
   malate + NADP+ -> CO2 + NADPH + pyruvate  (mitochondria)
   Genes: ME2 or ME3
   Evidence: PMID 15989682, 16171388, 1935931, 4407365, 4778267, 7757881, 8106447 Closed in the default model.

8. MAR04093, EC 3.1.2.1
   acetyl-CoA + H2O -> acetate + CoA + H+  (cytosol)
   Genes: ACOT12
   Evidence: PMID 11322891, 12545200, 16951743, 34392, 6151837, 7696329 Closed in the default model.

9. MAR04095, EC 3.1.2.1
   acetyl-CoA + H2O -> acetate + CoA + H+  (mitochondria)
   Genes: ACOT12
   Evidence: PMID 11322891, 12545200, 16951743, 34392, 6151837, 7696329 Closed in the default model.

10. MAR04101, EC 4.1.1.32
   GTP + OAA -> CO2 + GDP + PEP  (cytosol)
   Genes: PCK1
   Evidence: PMID 11851336, 14505680, 728402, 8325643, 8645161 Closed in the default model.

11. MAR04193, EC 2.7.1.40
   CDP + H+ + PEP -> CTP + pyruvate  (cytosol)
   Genes: PKM or PKLR
   Evidence: PMID 1009117, 7154942

12. MAR08498
   acetone + H+ + NADPH + O2 -> H2O + hydroxyacetone + NADP+  (cytosol)
   Genes: CYP2E1 Closed in the default model.

13. MAR08499
   H+ + hydroxyacetone + NADPH + O2 -> 2 H2O + methylglyoxal + NADP+  (cytosol)
   Genes: CYP2E1 Closed in the default model.

14. MAR03853, EC 4.4.1.5
   GSH + methylglyoxal -> (R)-S-lactoylglutathione  (cytosol)
   Genes: GLO1 or GLOD4

15. MAR03857, EC 3.1.2.6
   (R)-S-lactoylglutathione + H2O -> D-lactate + GSH + H+  (cytosol)
   Genes: HAGH or HAGHL Closed in the default model.

16. MAR03859, EC 1.1.2.4
   D-lactate [cytosol] + 2 ferricytochrome C [mitochondria] -> 2 ferrocytochrome C [mitochondria] + 2 H+ [cytosol] + pyruvate [cytosol]
   Genes: LDHD or CYB5D1

17. MAR08512, EC 1.1.2.4
   D-lactate + NAD+ -> H+ + NADH + pyruvate  (cytosol)
   Genes: LDHD Closed in the default model.

18. MAR08502, EC 1.1.1.1
   (R)-S-lactoylglutathione + H+ + NADH <-> D-lactaldehyde + GSH + NAD+  (cytosol)
   Genes: ADHFE1 or ADH6 or ADH1A or ADH7 or ADH1B or ADH5 or ADH4 or ADH1C

19. MAR08504, EC 1.2.1.3
   D-lactaldehyde + H2O + NAD+ -> D-lactate + 2 H+ + NADH  (cytosol)
   Genes: ALDH3A2 or ALDH2 or ALDH1B1 or ALDH9A1 or ALDH7A1 Closed in the default model.

20. MAR08509, EC 1.1.1.21, 1.1.1.2
   D-lactaldehyde + H+ + NADPH -> NADP+ + propane-1,2-diol  (cytosol)
   Genes: AKR7A2 or AKR1B1 or AKR1A1

21. MAR08507
   NAD+ + propane-1,2-diol -> D-lactaldehyde + H+ + NADH  (cytosol)
   Genes: ADHFE1 or ADH6 or PTGR3 or ADH1A or ADH7 or ADH1B or ADH5 or ADH4 or ADH1C Closed in the default model.

22. MAR08508
   NAD+ + propane-1,2-diol -> H+ + lactaldehyde + NADH  (cytosol)
   Genes: ADHFE1 or ADH6 or PTGR3 or ADH1A or ADH7 or ADH1B or ADH5 or ADH4 or ADH1C Closed in the default model.

23. MAR03855, EC 1.1.1.21
   H+ + lactaldehyde + NADPH -> NADP+ + propane-1,2-diol  (cytosol)
   Genes: AKR1B1 or AKR1B10 Closed in the default model.

24. MAR08503, EC 1.2.1.4, 1.2.1.5
   H2O + lactaldehyde + NAD+ -> 2 H+ + L-lactate + NADH  (cytosol)
   Genes: ALDH3B1 or ALDH3A2 or ALDH3A1 or ALDH3B2 or ALDH9A1 or ALDH7A1 or ALDH1A3 Closed in the default model.

25. MAR08514, EC 1.1.2.4
   2 ferricytochrome C [mitochondria] + L-lactate [cytosol] -> 2 ferrocytochrome C [mitochondria] + 2 H+ [cytosol] + pyruvate [cytosol]
   Genes: LDHD or CYB5D1 Closed in the default model.

26. MAR03854, EC 1.1.1.21
   H+ + methylglyoxal + NADH -> lactaldehyde + NAD+  (cytosol)
   Genes: AKR1B1 or AKR1B10 Closed in the default model.

27. MAR08497, EC 1.1.1.21, 1.1.1.2
   H+ + methylglyoxal + NADPH -> hydroxyacetone + NADP+  (cytosol)
   Genes: AKR7A2 or AKR1B1 or AKR1A1

28. MAR08500, EC 1.1.1.21, 1.1.1.2
   H+ + hydroxyacetone + NADPH -> NADP+ + propane-1,2-diol  (cytosol)
   Genes: AKR7A2 or AKR1B1 or AKR1A1

29. MAR08501, EC 1.1.1.79, 1.1.1.81
   H+ + methylglyoxal + NADPH -> D-lactaldehyde + NADP+  (cytosol)
   Genes: GRHPR

30. MAR08506, EC 1.2.1.3
   H2O + lactaldehyde + NAD+ -> 2 H+ + L-lactate + NADH  (mitochondria)
   Genes: ALDH3A2 or ALDH2 or ALDH1B1 or ALDH9A1 or ALDH7A1 Closed in the default model.

31. MAR08511, EC 3.1.2.6
   (R)-S-lactoylglutathione + H2O -> D-lactate + GSH + H+  (mitochondria)
   Genes: HAGH or HAGHL Closed in the default model.

32. MAR08516
   DHAP -> methylglyoxal + Pi  (cytosol)
   Genes: AUH Closed in the default model.

33. MAR08517, EC 4.2.3.3
   GAP -> methylglyoxal + Pi  (cytosol) Closed in the default model.

Subsystem: Pyruvate metabolism